One subsystem of Model Exported from COBRA Toolbox (emilpaulitz/PCM), a genome-scale metabolic model of an organism or community that the file does not name: 8 reactions and 21 genes.

- 2-Phosphoglycerate <=> H2O, water + Phosphoenolpyruvate in the chloroplast. 2-phospho-D-glycerate hydro-lyase (phosphoenolpyruvate-forming) (EC 4.2.1.11), encoded by lcl_AYRZ02000003.1_prot_PHT88221.1_3100.
- H2O, water + CO2, carbon dioxide + Ribulose 1,5-bisphosphate => 2 H+, proton + 2 3-Phosphoglycerate + rubisco carboxylation/oxygenation constraint in the chloroplast. RuBisCO (EC 4.1.1.39), encoded by ((lcl_AYRZ02000001.1_prot_PHT94403.1_2285 or lcl_AYRZ02000004.1_prot_PHT84069.1_1456 or lcl_AYRZ02000005.1_prot_PHT82229.1_1683 or lcl_AYRZ02000006.1_prot_PHT78030.1_456 or rbcL_GeneID:13540226_ribulose) and At1g67090) or ((lcl_AYRZ02000001.1_prot_PHT94403.1_2285 or lcl_AYRZ02000004.1_prot_PHT84069.1_1456 or lcl_AYRZ02000005.1_prot_PHT82229.1_1683 or lcl_AYRZ02000006.1_prot_PHT78030.1_456 or rbcL_GeneID:13540226_ribulose) and At5g38410) or ((lcl_AYRZ02000001.1_prot_PHT94403.1_2285 or lcl_AYRZ02000004.1_prot_PHT84069.1_1456 or lcl_AYRZ02000005.1_prot_PHT82229.1_1683 or lcl_AYRZ02000006.1_prot_PHT78030.1_456 or rbcL_GeneID:13540226_ribulose) and At5g38420) or ((lcl_AYRZ02000001.1_prot_PHT94403.1_2285 or lcl_AYRZ02000004.1_prot_PHT84069.1_1456 or lcl_AYRZ02000005.1_prot_PHT82229.1_1683 or lcl_AYRZ02000006.1_prot_PHT78030.1_456 or rbcL_GeneID:13540226_ribulose) and At5g38430). KEGG R00024.
- D-Fructose 6-phosphate + Glyceraldehyde 3-phosphate <=> 2 H+, proton + Xylulose 5-phosphate + Erythrose 4-phosphate in the chloroplast. D-Fructose 6-phosphate:D-glyceraldehyde-3-phosphate glycolaldehyde transferase (EC 2.2.1.1), encoded by T459_25378 or lcl_AYRZ02000005.1_prot_PHT81616.1_1070 or lcl_AYRZ02000010.1_prot_PHT70274.1_776.
- 2 H+, proton + Glyceraldehyde 3-phosphate + Sedoheptulose 7-phosphate <=> D-Fructose 6-phosphate + Erythrose 4-phosphate in the chloroplast. sedoheptulose-7-phosphate:D-glyceraldehyde-3-phosphate glyceronetransferase (EC 2.2.1.2), encoded by T459_14083.
- Adenosine 5-diphosphate + Phosphoenolpyruvate + H+, proton => Adenosine 5-triphosphate + Pyruvate in the chloroplast. Pyr kinase (EC 2.7.1.40), encoded by (lcl_AYRZ02000001.1_prot_PHT92935.1_817 and lcl_AYRZ02000003.1_prot_PHT85781.1_660) or (lcl_AYRZ02000003.1_prot_PHT85781.1_660 and lcl_AYRZ02000003.1_prot_PHT87419.1_2298). KEGG R00200.
- Adenosine 5-triphosphate + Ribulose 5-phosphate => Adenosine 5-diphosphate + H+, proton + Ribulose 1,5-bisphosphate in the chloroplast. Ru5P kinase (EC 2.7.1.19), encoded by T459_00963 or lcl_AYRZ02000001.1_prot_PHT93081.1_963. KEGG R01523.
- Ribulose 5-phosphate <=> Xylulose 5-phosphate in the chloroplast. D-Ribulose-5-phosphate 3-epimerase (EC 5.1.3.1), encoded by T459_10416.
- 2-Phosphoglycerate <=> 3-Phosphoglycerate in the chloroplast. D-phosphoglycerate 2,3-phosphomutase (EC 5.4.2.11, 5.4.2.12), encoded by lcl_AYRZ02000004.1_prot_PHT84180.1_1567.

Subsystem: MetaCyc:Rubisco shunt